One subsystem of Lactobacillus rhamnosus strain Lrh39 (Tjmoutinho/Lactobacillus), a genome-scale metabolic model of Lacticaseibacillus rhamnosus: 15 reactions and 22 genes.
The model file names no subsystems; reactions are grouped by the subsystem or pathway that their identifiers have in BiGG, VMH, KEGG or MetaCyc, so a group may be only a fragment of its pathway.

reaction | equation | compartment | EC | gene rule | PMID
ATP:L-arabinose 1-phosphotransferase | ATP + L-Arabinose <-> ADP + H+ + beta-L-Arabinose 1-phosphate | cytosol | 2.7.1.46 | 47715_._278_._peg_._1546 or 47715_._278_._peg_._1551 | -
CDP-3,6-dideoxy-D-glucose 2-epimerase | CDPparatose <-> CDPtyvelose | cytosol | 5.1.3.10 | 47715_._278_._peg_._2189 or 47715_._278_._peg_._2190 | -
N-Acetyl-D-glucosamine 1-phosphate 1,6-phosphomutase | N-Acetyl-D-glucosamine 6-phosphate <-> N-Acetyl-D-glucosamine1-phosphate | cytosol | 5.4.2.3 | 47715_._278_._peg_._629 | -
UTP:N-acetyl-alpha-D-glucosamine-1-phosphate uridylyltransferase | UTP + N-Acetyl-D-glucosamine1-phosphate <-> PPi + UDP-N-acetylglucosamine | cytosol | 2.7.7.23 | (47715_._278_._peg_._1985 and 47715_._278_._peg_._1985) or 47715_._278_._peg_._118 | -
UDP-N-acetyl-D-glucosamine 2-epimerase | H2O + UDP-N-acetylglucosamine -> UDP + N-Acetyl-D-mannosamine | cytosol | 3.2.1.183, 5.1.3.14 | 47715_._278_._peg_._2189 or 47715_._278_._peg_._2190 | -
UDP-N-acetyl-D-glucosamine 4-epimerase | UDP-N-acetylglucosamine <-> UDP-N-acetyl-D-galactosamine | cytosol | 5.1.3.2, 5.1.3.7 | 47715_._278_._peg_._140 or 47715_._278_._peg_._141 or 47715_._278_._peg_._2606 | -
UDP-N-acetyl-D-glucosamine 2-epimerase | UDP-N-acetylglucosamine <-> UDP-N-acetyl-D-mannosamine | cytosol | 5.1.3.14 | 47715_._278_._peg_._2189 or 47715_._278_._peg_._2190 | -
Phosphoenolpyruvate:UDP-N-acetyl-D-glucosamine 1-carboxyvinyl-transferase | UDP-N-acetylglucosamine + Phosphoenolpyruvate <-> Phosphate + UDP-N-acetylglucosamine enolpyruvate | cytosol | 2.5.1.7 | 47715_._278_._peg_._1968 | -
UDP-N-acetylmuramate:NADP+ oxidoreductase | NADP + UDP-MurNAc <-> NADPH + H+ + UDP-N-acetylglucosamine enolpyruvate | cytosol | 1.1.1.158, 1.3.1.98 | 47715_._278_._peg_._2742 | -
N-Acetyl-D-glucosamine-6-phosphate amidohydrolase | H2O + N-Acetyl-D-glucosamine 6-phosphate <-> Acetate + D-Glucosamine phosphate | cytosol | 3.5.1.25 | 47715_._278_._peg_._2716 or 47715_._278_._peg_._641 | -
D-glucosamine-6-phosphate aminohydrolase (ketol isomerizing) | H2O + D-Glucosamine phosphate -> NH3 + D-fructose-6-phosphate | cytosol | 3.5.99.6 | 47715_._278_._peg_._458 | -
D-Glucosamine 1-phosphate 1,6-phosphomutase | D-Glucosamine1-phosphate <-> D-Glucosamine phosphate | cytosol | 5.4.2.10 | 47715_._278_._peg_._195 or 47715_._278_._peg_._196 or 47715_._278_._peg_._197 or 47715_._278_._peg_._2758 or 47715_._278_._peg_._946 | -
UDP-glucose 4,6-hydro-lyase (UDP-4-dehydro-6-deoxy-D-glucose-forming) | UDP-glucose <-> H2O + UDP-4-oxo-6-deoxy-D-glucose | cytosol | 4.2.1.76 | 47715_._278_._peg_._1772 | -
Acetyl-CoA:D-glucosamine-1-phosphate N-acetyltransferase | Acetyl-CoA + D-Glucosamine1-phosphate -> CoA + H+ + N-Acetyl-D-glucosamine1-phosphate | cytosol | 2.3.1.157 | 47715_._278_._peg_._1985 and 47715_._278_._peg_._1985 | -
ATP:D-galacturonate 1-phosphotransferase | ATP + D-Galacturonate <-> ADP + H+ + D-Galacturonate 1-phosphate | cytosol | 2.7.1.44 | 47715_._278_._peg_._2255 | -

Genes: 47715_._278_._peg_._1546, 47715_._278_._peg_._1551, 47715_._278_._peg_._2189, 47715_._278_._peg_._2190, 47715_._278_._peg_._140, 47715_._278_._peg_._141, 47715_._278_._peg_._2606, 47715_._278_._peg_._629, 47715_._278_._peg_._2716, 47715_._278_._peg_._641, 47715_._278_._peg_._458, 47715_._278_._peg_._1772, 47715_._278_._peg_._2742, 47715_._278_._peg_._1968, 47715_._278_._peg_._1985, 47715_._278_._peg_._2255, 47715_._278_._peg_._195, 47715_._278_._peg_._196, 47715_._278_._peg_._197, 47715_._278_._peg_._2758, 47715_._278_._peg_._946, 47715_._278_._peg_._118

Subsystem: Amino sugar and nucleotide sugar metabolism